1776391.3 (emmamglass/ProbioticsAndWomensHealth): Starch and sucrose metabolism
Organism: Romboutsia timonensis
15 reactions and 18 genes.
The model file names no subsystems; reactions are grouped by the subsystem or pathway that their identifiers have in BiGG, VMH, KEGG or MetaCyc, so a group may be only a fragment of its pathway.
The model names genes by KEGG entries, such as csep:CP523_03665. These are probably homologs, not this organism's own genes.

- H2O + Sucrose <-> ALPHA-D-GLUCOSE + FRUCTOSE in the cytosol. R06088 (EC 3.2.1.20, 3.2.1.26, 3.2.1.48), encoded by csep:CP523_03665 or cew:EKH84_03130 or tit:Thit_2107.
- beta-D-Glucose 1-phosphate + ALPHA-D-GLUCOSE -> Maltose + Phosphate in the cytosol. Maltose:phosphate 1-beta-D-glucosyltransferase (EC 2.4.1.8), encoded by cdf:CD630_21880.
- H2O + Maltose <-> 2 ALPHA-D-GLUCOSE in the cytosol. maltose glucohydrolase (EC 3.2.1.20), encoded by csep:CP523_03665.
- Brachiose + H2O <-> beta-D-Glucose + ALPHA-D-GLUCOSE in the cytosol. Isomaltose 6-alpha-D-glucanohydrolase (EC 3.2.1.10), encoded by cbe:Cbei_0735.
- CELB + H2O <-> 2 beta-D-Glucose in the cytosol. Cellobiose Glucohydrolase (EC 3.2.1.21), encoded by noa:BKM31_32915 or now:GBF35_11770.
- maltose-6-phosphate + H2O <-> ALPHA-D-GLUCOSE + 6-O-phosphonato-alpha-D-glucopyranose in the cytosol. Maltose-6'-phosphate 6-phosphoglucohydrolase (EC 3.2.1.122), encoded by elp:P12B_c3817.
- Trehalose 6-phosphate + H2O <-> ALPHA-D-GLUCOSE + 6-O-phosphonato-alpha-D-glucopyranose in the cytosol. Alpha,Alpha-Trehalose-6-Phosphate Phosphoglucohydrolase (EC 3.2.1.122), encoded by elp:P12B_c3817.
- FRUCTOSE + ATP <-> ADP + H+ + 6-O-phosphonato-beta-D-fructofuranose in the cytosol. Hexokinase (EC 2.7.1.1, 2.7.1.4), encoded by csr:Cspa_c57840 or cdc:CD196_1726 or apak:AP3564_10745.
- D-Glucoside + H2O <-> ROH + D-Glucose in the cytosol. D-Glucoside glucohydrolase (EC 3.2.1.21), encoded by noa:BKM31_32915 or now:GBF35_11770.
- beta-D-Glucose 1-phosphate <-> beta-D-Glucose 6-phosphate in the cytosol. beta-D-Glucose 1-phosphate 1,6-phosphomutase (EC 5.4.2.6), encoded by cdf:CD630_21890.
- Phosphate + Sucrose <-> D-Fructose + Glucose-1-phosphate in the cytosol. Sucrose:Phosphate Alpha-D-Glucosyltransferase (EC 2.4.1.7), encoded by dwd:DSCW_13090.
- 6-Phosphosucrose + H2O <-> D-glucose-6-phosphate + D-Fructose in the cytosol. Beta-Fructofuranosidase (EC 3.2.1.26), encoded by cew:EKH84_03130 or tit:Thit_2107.
- ATP + Glucose-1-phosphate -> ADPglucose + PPi in the cytosol. Adenosine Diphosphate Glucose Pyrophosphorylase (EC 2.7.7.27), encoded by cdc:CD196_0833 or cdf:CD630_08820.
- Amylose + Glucose-1-phosphate <-> Starch + Phosphate in the cytosol. 1,4-alpha-D-Glucan:orthophosphate alpha-D-glucosyltransferase (EC 2.4.1.1), encoded by pdc:CDIF630_01005 or let:O77CONTIG1_04657.
- Sucrose + Protein N-pros-phosphohistidine <-> 6-Phosphosucrose + Protein histidine in the cytosol. R06212 (EC 2.7.1.69), encoded by rum:CK1_30570.